Pathway: Protein processing in endoplasmic reticulum - Thermococcus sp. AM4
KEGG pathway tha04141
Organism: Thermococcus sp. AM4 (Prokaryotes > Archaea > Methanobacteriota > Thermococcus)
The steps and any description are KEGG's general ones. This genome's genes are matched to them by orthology.
Class: Genetic Information Processing > Folding, sorting and degradation

[Genes]
TAM4_941: Preprotein translocase, subunit SecE [K07342]
TAM4_1541: Cell division protein FtsH [K13525]
TAM4_1739: Cell division protein FtsH [K13525]
TAM4_1650: small heat shock protein [K13993]
TAM4_893: translation initiation factor 2 alpha subunit [K03237]
